One subsystem of AGORA 1.03 Alcaligenes faecalis subsp. faecalis NCIB 8687, a genome-scale metabolic model of Alcaligenes faecalis subsp. faecalis NCIB 8687: 6 reactions and 10 genes.

1. (5-Glutamyl)-peptide:amino-acid 5-glutamyltransferase
   L-3-Cyanoalanine + L-glutamate(1-) + H+ <-> gamma-Glutamyl-beta-cyanoalanine + H2O  (cytosol)
   Genes: g.24921.CDS.2319 or g.24921.CDS.3426 or g.24921.CDS.1206 or g.24921.CDS.3030

2. (5-Glutamyl)-peptide:amino-acid 5-glutamyltransferase
   L-3-Cyanoalanine + L-glutamate(1-) + 2 H+ -> gamma-Glutamyl-3-aminopropiononitrile + CO2 + H2O  (cytosol)
   Genes: g.24921.CDS.3030 or g.24921.CDS.1206 or g.24921.CDS.2319 or g.24921.CDS.3426

3. Alanyl Aminopeptidase (Cys-Gly), EC 3.4.11.1, 3.4.11.2, 3.4.11.23
   L-cysteinylglycine + H2O -> L-cysteine + Glycine  (cytosol)
   Genes: ((g.24921.CDS.354 or g.24921.CDS.2454)) or ((g.24921.CDS.948)) or ((g.24921.CDS.2620))

4. Gamma-Glutamylcysteine Synthetase, EC 6.3.2.2
   ATP + L-cysteine + L-glutamate(1-) -> ADP + gamma-L-Glutamyl-L-cysteine + H+ + phosphate  (cytosol)
   Genes: g.24921.CDS.2016

5. Glutathione Synthetase, EC 6.3.2.3
   ATP + gamma-L-Glutamyl-L-cysteine + Glycine -> ADP + Reduced glutathione + H+ + phosphate  (cytosol)
   Genes: g.24921.CDS.600

6. Gamma-glutamyltransferase
   L-cysteinylglycine + L-glutamate(1-) -> Reduced glutathione + H2O  (cytosol)
   Genes: g.24921.CDS.3030 or g.24921.CDS.1206 or g.24921.CDS.3426 or g.24921.CDS.2319

Genes: g.24921.CDS.2319, g.24921.CDS.3426, g.24921.CDS.1206, g.24921.CDS.3030, g.24921.CDS.354, g.24921.CDS.2454, g.24921.CDS.948, g.24921.CDS.2620, g.24921.CDS.2016, g.24921.CDS.600

Subsystem: Glutathione metabolism